One subsystem of SRR9275086.asm1 (Gibbons-Lab/2021_microbiome_course_data), a genome-scale metabolic model of an organism or community that the file does not name: 12 reactions and 18 genes.
The model file names no subsystems; reactions are grouped by the subsystem or pathway that their identifiers have in BiGG, VMH, KEGG or MetaCyc, so a group may be only a fragment of its pathway.

- L-Arginine [extracellular space] + ATP [cytosol] + H2O [cytosol] → ADP [cytosol] + L-Arginine [cytosol] + H+ [cytosol] + Phosphate [cytosol]. L-arginine transport via ABC system (EC 3.6.3.21), encoded by k141_29_121 or k141_47_481 or k141_47_584 or k141_47_585 or (k141_47_584 and k141_47_586) or (k141_47_584 and k141_47_585 and k141_47_587).
- L-Asparagine [extracellular space] + ATP [cytosol] + H2O [cytosol] → ADP [cytosol] + L-Asparagine [cytosol] + H+ [cytosol] + Phosphate [cytosol]. L-asparagine transport via ABC system, encoded by k141_29_121 or k141_47_481 or k141_47_584 or k141_47_585.
- ATP [cytosol] + Glycine [extracellular space] + H2O [cytosol] → ADP [cytosol] + Glycine [cytosol] + H+ [cytosol] + Phosphate [cytosol]. Glycine transport via ABC system, encoded by k141_29_121 or k141_47_481 or k141_47_584 or k141_47_585.
- ATP [cytosol] + H2O [cytosol] + L-Lysine [extracellular space] → ADP [cytosol] + H+ [cytosol] + L-Lysine [cytosol] + Phosphate [cytosol]. L-lysine transport via ABC system (EC 3.6.3.21), encoded by k141_29_121 or k141_47_481 or k141_47_511 or k141_47_584 or k141_47_585.
- ATP [cytosol] + H2O [cytosol] + Sodium [extracellular space] → ADP [cytosol] + H+ [cytosol] + Sodium [cytosol] + Phosphate [cytosol]. NAabc, encoded by k141_28_117 or k141_28_128 or k141_47_64.
- ATP [cytosol] + H2O [cytosol] + Nitrate [extracellular space] → ADP [cytosol] + H+ [cytosol] + Nitrate [cytosol] + Phosphate [cytosol]. NO3abc, encoded by k141_28_263.
- ATP [cytosol] + H2O [cytosol] + L-Phenylalanine [extracellular space] → ADP [cytosol] + H+ [cytosol] + L-Phenylalanine [cytosol] + Phosphate [cytosol]. PHEabc, encoded by k141_29_121 or k141_47_481 or k141_47_584 or k141_47_585.
- ATP [cytosol] + H2O [cytosol] + Raffinose [extracellular space] → ADP [cytosol] + H+ [cytosol] + Phosphate [cytosol] + Raffinose [cytosol]. Raffinose transport via ABC system (import), encoded by k141_13_40 and k141_13_41.
- ATP [cytosol] + H2O [cytosol] + L-Serine [extracellular space] → ADP [cytosol] + H+ [cytosol] + Phosphate [cytosol] + L-Serine [cytosol]. L-serine transport via ABC system, encoded by k141_29_121 or k141_47_481 or k141_47_584 or k141_47_585.
- ATP [cytosol] + H2O [cytosol] + L-Threonine [extracellular space] → ADP [cytosol] + H+ [cytosol] + Phosphate [cytosol] + L-Threonine [cytosol]. L-threonine transport via ABC system, encoded by k141_29_121 or k141_47_481 or k141_47_584 or k141_47_585 or (k141_47_449 and k141_47_450 and k141_47_451 and k141_47_452 and k141_47_453).
- ATP [cytosol] + H2O [cytosol] + L-Tryptophan [extracellular space] → ADP [cytosol] + H+ [cytosol] + Phosphate [cytosol] + L-Tryptophan [cytosol]. TRPabc, encoded by k141_29_121 or k141_47_481 or k141_47_584 or k141_47_585.
- ATP [cytosol] + H2O [cytosol] + L-Tyrosine [extracellular space] → ADP [cytosol] + H+ [cytosol] + Phosphate [cytosol] + L-Tyrosine [cytosol]. TYRabc, encoded by k141_29_121 or k141_47_481 or k141_47_584 or k141_47_585.

Subsystem: ATP-driven transport